Cardiolipin Biosynthesis CL(8:0/13:0/a-13:0/a-21:0) (SMP0228668)

Organism: Homo sapiens
Category: Metabolite Pathway / Metabolic

Reactions among these elements:
1. Dihydroxyacetone phosphate + NADH => Glycerol 3-phosphate + NAD; catalyst: Glycerol-3-phosphate dehydrogenase [NAD(+)], cytoplasmic (GPD1)
2. Octanoyl-CoA + Glycerol 3-phosphate => Coenzyme A + LysoPA(8:0/0:0); catalyst: Glycerol-3-phosphate acyltransferase (GPAM)
3. LysoPA(8:0/0:0) + Tridecanoyl-CoA => Coenzyme A + PA(8:0/13:0); catalyst: 1-Acyl-sn-glycerol-3-phosphate acyltransferase epsilon

Proteins:
Glycerol-3-phosphate dehydrogenase [NAD(+)], cytoplasmic (GPD1, P21695); 1-Acyl-sn-glycerol-3-phosphate acyltransferase epsilon (AGPAT5, Q9NUQ2); Phosphatidate cytidylyltransferase 2 (CDS2, O95674); CDP-diacylglycerol--glycerol-3-phosphate 3-phosphatidyltransferase, mitochondrial (PGS1, Q32NB8); Phosphatidylglycerophosphatase and protein-tyrosine phosphatase 1 (PTPMT1, Q8WUK0); Cardiolipin synthase (CRLS1, Q9UJA2); Glycerol-3-phosphate acyltransferase

Genes in the diagram:
GPAM

Metabolites:
CDP-DG(a-13:0/a-21:0); Coenzyme A; Cytidine monophosphate; Cytidine triphosphate; Dihydroxyacetone phosphate; Glycerol 3-phosphate; Hydrogen Ion; LysoPA(8:0/0:0); NAD; NADH; Octanoyl-CoA; PA(8:0/13:0); PG(16:0/16:0); Phosphate; Pyrophosphate; Tridecanoyl-CoA; Water

Summary:
Cardiolipin (CL) is an important component of the inner mitochondrial membrane where it constitutes about 20% of the total lipid composition. It is essential for the optimal function of numerous enzymes that are involved in mitochondrial energy metabolism (Wikipedia). Cardiolipin biosynthesis occurs mainly in the mitochondria, but there also exists an alternative synthesis route for CDP-diacylglycerol that takes place in the endoplasmic reticulum. This second route may supplement this pathway. All membrane-localized enzymes are coloured dark green in the image. First, dihydroxyacetone phosphate (or glycerone phosphate) from glycolysis is used by the cytosolic enzyme glycerol-3-phosphate dehydrogenase [NAD(+)] to synthesize sn-glycerol 3-phosphate. Second, the mitochondrial outer membrane enzyme glycerol-3-phosphate acyltransferase esterifies an acyl-group to the sn-1 position of sn-glycerol 3-phosphate to form 1-acyl-sn-glycerol 3-phosphate (lysophosphatidic acid or LPA). Third, the enzyme 1-acyl-sn-glycerol-3-phosphate acyltransferase converts LPA into phosphatidic acid (PA or 1,2-diacyl-sn-glycerol 3-phosphate) by esterifying an acyl-group to the sn-2 position of the glycerol backbone. PA is then transferred to the inner mitochondrial membrane to continue cardiolipin synthesis. Fourth, magnesium-dependent phosphatidate cytidylyltransferase catalyzes the conversion of PA into CDP-diacylglycerol. Fifth, CDP-diacylglycerol--glycerol-3-phosphate 3-phosphatidyltransferase synthesizes phosphatidylglycerophosphate (PGP). Sixth, phosphatidylglycerophosphatase and protein-tyrosine phosphatase dephosphorylates PGP to form phosphatidylglycerol (PG). Last, cardiolipin synthase catalyzes the synthesis of cardiolipin by transferring a phosphatidyl group from a second CDP-diacylglycerol to PG. It requires a divalent metal cation cofactor.

References:
PMID 16678169, PMID 21173190, PMID 22409430, PMID 18238778, PMID 24549054, PMID 7772607, PMID 14702039, PMID 17974005